Arginine and proline metabolism in Ruminococcaceae bacterium D5 (metagenomic species pangenome msp_1444)
Subsystem of Gut microbiome atlas model msp_1444, a genome-scale metabolic model of Ruminococcaceae bacterium D5 (metagenomic species pangenome msp_1444). It holds 16 reactions.
The model file names no subsystems; reactions are grouped by the subsystem or pathway that their identifiers have in BiGG, VMH, KEGG or MetaCyc, so a group may be only a fragment of its pathway.

1. Urea-1-carboxylate amidohydrolase (rxn00002), EC 3.5.1.54
   H2O + 3 H+ + Allophanate -> 2 CO2 + 2 NH3  (cytosol)

2. L-Arginine carboxy-lyase (rxn00405), EC 4.1.1.19
   L-Arginine + H+ -> CO2 + Agmatine  (cytosol)

3. Agmatine iminohydrolase (rxn01029), EC 3.5.3.12
   H2O + Agmatine -> NH3 + N-Carbamoylputrescine  (cytosol)

4. N-Carbamoylputrescine amidohydrolase (rxn00853), EC 3.5.1.53
   H2O + 2 H+ + N-Carbamoylputrescine -> CO2 + NH3 + Putrescine  (cytosol)

5. putrescine:2-oxoglutarate aminotransferase (rxn00856), EC 2.6.1.29, 2.6.1.82
   2-Oxoglutarate + Putrescine <-> L-Glutamate + 4-Aminobutanal  (cytosol)

6. N2-Acetyl-L-ornithine:2-oxoglutarate aminotransferase (rxn01637), EC 2.6.1.11
   2-Oxoglutarate + N-Acetylornithine <-> L-Glutamate + 2-Acetamido-5-oxopentanoate  (cytosol)

7. 4-aminobutanal:NAD+ 1-oxidoreductase (rxn01851), EC 1.2.1.19, 1.2.1.3
   H2O + NAD + 4-Aminobutanal -> NADH + 2 H+ + GABA  (cytosol)

8. N2-Acetyl-L-ornithine amidohydrolase (rxn00469), EC 3.5.1.14, 3.5.1.16
   H2O + N-Acetylornithine -> Acetate + Ornithine  (cytosol)

9. L-Ornithine carboxy-lyase (rxn00470), EC 4.1.1.17
   Ornithine + H+ -> CO2 + Putrescine  (cytosol)

10. L-Ornithine ammonia-lyase(cyclizing) (rxn00471), EC 4.3.1.12
   Ornithine -> NH3 + H+ + L-Proline  (cytosol)

11. Carbamoyl-phosphate:L-ornithine carbamoyltransferase (rxn01019), EC 2.1.3.3
   Ornithine + Carbamoylphosphate -> Phosphate + 2 H+ + Citrulline  (cytosol)

12. Creatinine amidohydrolase (rxn01374), EC 3.5.2.10
   H2O + Creatinine -> Creatine  (cytosol)

13. ATP:N-acetyl-L-glutamate 5-phosphotransferase (rxn01917), EC 2.7.2.8
   ATP + H+ + N-Acetyl-L-glutamate <-> ADP + n-acetylglutamyl-phosphate  (cytosol)

14. 4-Guanidinobutanamide amidohydrolase (rxn02275), EC 3.5.1.4
   H2O + 4-Guanidinobutanamide -> NH3 + 4-Guanidinobutanoate  (cytosol)

15. L-Glutamate-5-semialdehyde:NADP+ 5-oxidoreductase (phosphorylationg) (rxn02373), EC 1.2.1.41
   NADP + Phosphate + L-Glutamate5-semialdehyde <-> NADPH + L-Glutamyl 5-phosphate  (cytosol)

16. L-arginine:pyruvate aminotransferase (rxn11731), EC 2.6.1.84
   Pyruvate + L-Arginine <-> L-Alanine + 2-Oxo-5-guanidinopentanoate  (cytosol)